Pyrimidine synthesis in Staphylococcus aureus subsp aureus T0131
Subsystem of AGORA2 Staphylococcus aureus subsp aureus T0131, a genome-scale metabolic model of Staphylococcus aureus subsp aureus T0131, version 2.01. It holds 23 reactions and 14 genes.

1. Carbamoyl-Phosphate Synthase (Glutamine-Hydrolysing) (CBPS), EC 6.3.5.5
   2 ATP + L-glutamine + H2O + Bicarbonate => 2 ADP + Carbamoyl phosphate + L-glutamate + 2 H+ + phosphate  (cytosol)
   Genes: 1006543.3.1159_4.peg or 1006543.3.1160_1.peg
   Rhea 18636; KEGG R00575; MetaNetX MNXR96485

2. aspartate carbamoyltransferase (ASPCT), EC 2.1.3.2
   L-aspartate + Carbamoyl phosphate => N-Carbamoyl-L-aspartate + H+ + phosphate  (cytosol)
   Genes: 1006543.3.1157_5.peg
   Rhea 20016; KEGG R01397; MetaNetX MNXR96080

3. Dihydroorotase (DHORTS), EC 3.5.2.3
   (S)-dihydroorotate + H2O <=> N-Carbamoyl-L-aspartate + H+  (cytosol)
   Genes: 1006543.3.1158_6.peg
   Rhea 24299; KEGG R01993; MetaNetX MNXR97428

4. CTP Synthase (Glutamine) (CTPS2), EC 6.3.4.2
   ATP + L-glutamine + H2O + UTP => ADP + CTP + L-glutamate + 2 H+ + phosphate  (cytosol)
   Genes: 1006543.3.2107_19.peg
   Rhea 26429; KEGG R00573; MetaNetX MNXR96945

5. dihydoorotic acid dehydrogenase (quinone8) (DHORD2), EC 1.3.5.2
   (S)-dihydroorotate + Ubiquinone-8 => Orotate + Ubiquinol-8  (cytosol)
   Genes: 1006543.3.2591_12.peg
   MetaNetX MNXR68704

6. Orotidine-5-phosphate pyrophosphate phosphoribosyltransferase (OROTPT), EC 2.4.2.10
   Orotate + 5-Phospho-alpha-D-ribose 1-diphosphate => Orotidine 5-phosphate + Diphosphate  (cytosol)
   Genes: 1006543.3.1162_13.peg
   MetaNetX MNXR69599

7. Orotidine-5-Phosphate Decarboxylase (OMPDC), EC 4.1.1.23
   H+ + Orotidine 5-phosphate => CO2 + UMP  (cytosol)
   Genes: 1006543.3.1161_14.peg
   Rhea 11599; KEGG R00965; MetaNetX MNXR102190

8. dihydroorotic acid (menaquinone-8) (DHORD5), EC 1.3.5.2
   (S)-dihydroorotate + Menaquinone 8 => Menaquinol 8 + Orotate  (cytosol)
   Genes: 1006543.3.2591_12.peg
   MetaNetX MNXR26702

9. Uridine Kinase (ATP:Uridine) (URIK1), EC 2.7.1.213, 2.7.1.48
   ATP + Uridine => ADP + H+ + UMP  (cytosol)
   Genes: SAT0131_RS08370
   KEGG R00964; MetaNetX MNXR105162

10. cytidine kinase (dCTP:Cytidine) (URIK10), EC 2.7.1.48
   Cytidine + dCTP => CMP + dCDP + H+  (cytosol)
   Genes: SAT0131_RS08370
   MetaNetX MNXR73903

11. cytidine kinase (dUTP:Cytidine) (URIK11), EC 2.7.1.48
   Cytidine + dUTP => CMP + dUDP + H+  (cytosol)
   Genes: SAT0131_RS08370
   MetaNetX MNXR73904

12. cytidine kinase (dATP:Cytidine) (URIK12), EC 2.7.1.48
   Cytidine + dATP => CMP + dADP + H+  (cytosol)
   Genes: SAT0131_RS08370
   MetaNetX MNXR59265

13. cytidine kinase (dGTP:Cytidine) (URIK13), EC 2.7.1.48
   Cytidine + dGTP => CMP + dGDP + H+  (cytosol)
   Genes: SAT0131_RS08370
   MetaNetX MNXR73843

14. cytidine kinase (dTTP:Cytidine) (URIK14), EC 2.7.1.48
   Cytidine + dTTP => CMP + dTDP + H+  (cytosol)
   Genes: SAT0131_RS08370
   MetaNetX MNXR73844

15. uridine kinase (GTP:Uridine) (URIK2), EC 2.7.1.48
   GTP + Uridine => GDP + H+ + UMP  (cytosol)
   Genes: SAT0131_RS08370
   KEGG R00968; MetaNetX MNXR105163

16. uridine kinase (ITP:Uridine) (URIK3), EC 2.7.1.48
   ITP(3-) + Uridine => H+ + IDP(3-) + UMP  (cytosol)
   Genes: SAT0131_RS08370
   KEGG R00970; MetaNetX MNXR105164

17. uridine kinase (UTP:Uridine) (URIK4), EC 2.7.1.48
   Uridine + UTP => H+ + UDP + UMP  (cytosol)
   Genes: SAT0131_RS08370
   MetaNetX MNXR73712

18. uridine kinase (dCTP:Uridine) (URIK5), EC 2.7.1.48
   dCTP + Uridine => dCDP + H+ + UMP  (cytosol)
   Genes: SAT0131_RS08370
   MetaNetX MNXR73895

19. uridine kinase (dUTP:Uridine) (URIK6), EC 2.7.1.48
   dUTP + Uridine => dUDP + H+ + UMP  (cytosol)
   Genes: SAT0131_RS08370
   MetaNetX MNXR73896

20. uridine kinase (dATP:Uridine) (URIK7), EC 2.7.1.48
   dATP + Uridine => dADP + H+ + UMP  (cytosol)
   Genes: SAT0131_RS08370
   MetaNetX MNXR59266

21. uridine kinase (dGTP:Uridine) (URIK8), EC 2.7.1.48
   dGTP + Uridine => dGDP + H+ + UMP  (cytosol)
   Genes: SAT0131_RS08370
   MetaNetX MNXR73814

22. uridine kinase (dTTP:Uridine) (URIK9), EC 2.7.1.48
   dTTP + Uridine => dTDP + H+ + UMP  (cytosol)
   Genes: SAT0131_RS08370
   MetaNetX MNXR73845

23. yUMP synthetase (YUMPS), EC 4.2.1.70
   alpha-D-Ribose 5-phosphate + uracil <=> H2O + Pseudouridine 5-phosphate  (cytosol)
   Genes: (SAT0131_RS11945 and SAT0131_RS06515) or (unknown gene and SAT0131_RS07775 and SAT0131_RS09145 and unknown gene and SAT0131_RS06125 and unknown gene)
   MetaNetX MNXR70083